SRR9206107.asm1 (Gibbons-Lab/2021_microbiome_course_data): Redox Metabolism
Organism: an organism or community that the file does not name
5 reactions and 5 genes.
The model file names no subsystems; reactions are grouped by the subsystem or pathway that their identifiers have in BiGG, VMH, KEGG or MetaCyc, so a group may be only a fragment of its pathway.

1. Aldehyde dehydrogenase  formaldehyde  NAD (ALDD1), EC 1.2.1.46
   Formaldehyde + H2O + Nicotinamide adenine dinucleotide -> Formate + 2 H+ + Nicotinamide adenine dinucleotide - reduced  (cytosol)
   Genes: k141_86_61
   Rhea 16425, 16426; KEGG R00604; MetaNetX MNXR95732

2. CYTBD2
   2 H+ [cytosol] + Menaquinol 8 [cytosol] + 0.5 O2 [cytosol] -> H2O [cytosol] + 2 H+ [extracellular space] + Menaquinone 8 [cytosol]
   Genes: k141_69_13
   MetaNetX MNXR97032

3. Nitronate Monooxygenase (NMO)
   Ethanolamine + Reduced FMN + O2 -> Acetaldehyde + FMN C17H19N4O9P + Nitrite + 6 H+  (cytosol)
   Genes: k141_86_193

4. CMCBTFL
   Carboxymycobactin T (R=8 carbon, final carbon is carboxyl group) [cytosol] + Iron (Fe3+) [extracellular space] -> Iron(III) chelated carboxymycobactin T (R=8 carbon, final carbon is carboxyl group) [cytosol]
   Genes: k141_16_86 and k141_16_87
   MetaNetX MNXR96798

5. CMCBTFU
   Iron(III) chelated carboxymycobactin T (R=8 carbon, final carbon is carboxyl group) -> Carboxymycobactin T (R=8 carbon, final carbon is carboxyl group) + Iron (Fe3+) + H+  (cytosol)
   Genes: k141_16_86 and k141_16_87
   MetaNetX MNXR96799